Sphingolipid metabolism in Blautia sp. CAG:237 (metagenomic species pangenome msp_0189)
Subsystem of Gut microbiome atlas model msp_0189, a genome-scale metabolic model of Blautia sp. CAG:237 (metagenomic species pangenome msp_0189). It holds 5 reactions.
The model file names no subsystems; reactions are grouped by the subsystem or pathway that their identifiers have in BiGG, VMH, KEGG or MetaCyc, so a group may be only a fragment of its pathway.

reaction | equation | compartment | EC | gene rule | PMID
beta-D-Galactosyl-1,4-beta-D-glucosylceramide galactohydrolase | H2O + LacCer -> beta D-Galactose + Glucocerebroside | cytosol | 3.2.1.23 | - | -
D-Glucosyl-N-acylsphingosine glucohydrolase | H2O + Glucocerebroside -> D-Glucose + Ceramide | cytosol | 3.2.1.45 | - | -
Acylneuraminyl hydrolase | H2O + GM4 -> Neu5Ac + Cerebroside | cytosol | 3.2.1.18 | - | -
beta-D-Galactosyl-1,4-beta-D-glucosylceramide galactohydrolase | H2O + LacCer -> Galactose + Glucocerebroside | cytosol | 3.2.1.23 | - | -
Digalactosylceramide galactohydrolase | H2O + Digalactosylceramide -> Galactose + Cerebroside | cytosol | 3.2.1.22 | - | -